Empty model structure (qLSLab/integrate): Citric Acid Cycle
Organism: Homo sapiens
14 reactions and 22 genes.
The model file names no subsystems; reactions are grouped by the subsystem or pathway that their identifiers have in BiGG, VMH, KEGG or MetaCyc, so a group may be only a fragment of its pathway.

- ATPc + citratec + CoAc -> acetylCoAc + ADPc + OAAc + Pic in the cytosol. ACLY (EC 2.3.3.8, 4.1.3.6), encoded by ACLY.
- malatec + NADc <-> Hc + NADHc + OAAc in the cytosol. MDH1 (EC 1.1.1.299, 1.1.1.37), encoded by MDH1 or MDH1B.
- fumaratec + H2Oc <-> malatec in the cytosol. FH2 (EC 4.2.1.2), encoded by FH.
- citratec -> isocitratec in the cytosol. cACO (EC 4.2.1.3), encoded by ACO1.
- isocitratec + NADPc -> AKGc + CO2c + NADPHc in the cytosol. IDH1 (EC 1.1.1.42), encoded by IDH1.
- acetylCoAm + H2Om + OAAm -> citratem + CoAm + Hm in the mitochondrium. CS (EC 2.3.3.1, 2.3.3.16, 2.3.3.3), encoded by CS.
- citratem <-> isocitratem in the mitochondrium. mACO (EC 4.2.1.3), encoded by ACO2 or ACO1.
- isocitratem + NADm -> AKGm + CO2m + NADHm in the mitochondrium. IDH3 (EC 1.1.1.286, 1.1.1.41), encoded by IDH3G and IDH3B and IDH3A.
- isocitratem + NADPm <-> AKGm + CO2m + NADPHm in the mitochondrium. IDH2 (EC 1.1.1.42), encoded by IDH2.
- AKGm + CoAm + NADm -> CO2m + NADHm + succinylCoAm in the mitochondrium. AKGDH (EC 1.2.1.52, 1.2.4.2, 1.8.1.4), encoded by DLD and OGDH and DLST.
- malatem + NADm <-> Hm + NADHm + OAAm in the mitochondrium. MDH2 (EC 1.1.1.299, 1.1.1.37), encoded by MDH2.
- GDPm + Pim + succinylCoAm <-> CoAm + GTPm + succinatem in the mitochondrium. SCS (EC 6.2.1.4), encoded by SUCLG1 and SUCLG2.
- FADm + succinatem -> FADH2m + fumaratem in the mitochondrium. SDH (EC 1.3.5.1), encoded by SDHA and SDHB and SDHC and SDHD.
- fumaratem + H2Om <-> malatem in the mitochondrium. FH1 (EC 4.2.1.2), encoded by FH.